One subsystem of . (ModelSEED/MicrobiomeNotebooks), a genome-scale metabolic model of Intestinimonas butyriciproducens: 4 reactions and 4 genes.
The model file names no subsystems; reactions are grouped by the subsystem or pathway that their identifiers have in BiGG, VMH, KEGG or MetaCyc, so a group may be only a fragment of its pathway.

reaction | equation | compartment | EC | gene rule | PMID
ATP phosphohydrolase (molybdate-importing) | H2O [cytosol] + ATP [cytosol] + Molybdate [extracellular] -> ADP [cytosol] + Phosphate [cytosol] + H+ [cytosol] + Molybdate [cytosol] | several | 3.6.3.29, 3.A.1.8.- | GDCFAC_07390 | -
adenylyl-molybdopterin:molybdate molybdate transferase (AMP-forming) | H+ + Molybdate + 5'-O-{[({[(5aR,8R,9aR)-2-amino-4-oxo-6-sulfanyl-7-sulfido-3,5,5a,8,9a,10-hexahydro-4H-pyrano[3,2-g]pteridin-8-yl]methoxy}phosphinato)oxy]phosphinato}adenosine -> H2O + AMP + Mo-molybdopterin | cytosol | 2.10.1.1 | GDCFAC_07365 | -
[c0] | H2O + (8S)-3',8-cyclo-7,8-dihydroguanosine 5'-triphosphate <-> PPi + 8-amino-2,12,12-trihydroxy-4,4a,5a,6,9,10,11,11a,12,12a-decahydro-[1,3,2]dioxaphosphinino[4',5':5,6]pyrano[3,2-g]pteridine 2-oxide | cytosol | 4.6.1.17 | GDCFAC_07370 | -
ATP:molybdopterin adenylyltransferase | ATP + Molybdopterin <-> PPi + 5'-O-{[({[(5aR,8R,9aR)-2-amino-4-oxo-6-sulfanyl-7-sulfido-3,5,5a,8,9a,10-hexahydro-4H-pyrano[3,2-g]pteridin-8-yl]methoxy}phosphinato)oxy]phosphinato}adenosine | cytosol | 2.7.7.75 | GDCFAC_07380 | -

Genes: GDCFAC_07390, GDCFAC_07370, GDCFAC_07365, GDCFAC_07380

Subsystem: molybdenum cofactor biosynthesis